Aminobenzoate degradation in Alicyclobacillus acidocaldarius subsp. acidocaldarius (strain ATCC 27009 / DSM 446 / 104-1A)
Subsystem of Path2Models BMID000000140735, a genome-scale metabolic model of Alicyclobacillus acidocaldarius subsp. acidocaldarius (strain ATCC 27009 / DSM 446 / 104-1A). It holds 3 reactions and 4 genes.
The model assigns no subsystems; reactions are grouped by the KEGG pathway of their KEGG reaction, so a group may be only a fragment of its pathway. Arrows are two-way because the pipeline did not curate directions.

reaction | equation | compartment | EC | gene rule | PMID
MNXR6101_i: Anthranilate,NADH:oxygen oxidoreductase (1,2-hydroxylating, deaminating, decarboxylating) | 3 H(+) + NADH(2-) + anthranilate + dioxygen <=> CO(2) + NH4(+) + catechol + NAD(+) | intracellular | 1.14.12.1 | Aaci_0991 | -
MNXR5836_i: Anthranilate,NADPH:oxygen oxidoreductase (1,2-hydroxylating, deaminating, decarboxylating) | 3 H(+) + anthranilate + dioxygen + NADPH <=> CO(2) + NH4(+) + catechol + NADP(+) | intracellular | 1.14.12.1 | Aaci_0991 | -
MNXR9831_i: Acylamide aminohydrolase | H2O + benzamide <=> NH4(+) + benzoate | intracellular | 3.5.1.13, 3.5.1.4, 3.5.5.1 | Aaci_0774 or Aaci_0894 or Aaci_2307 | -